Alanine, aspartate and glutamate metabolism in Eisenbergiella tayi
Subsystem of 1432052.3 (emmamglass/ProbioticsAndWomensHealth), a genome-scale metabolic model of Eisenbergiella tayi. It holds 16 reactions and 31 genes.
The model file names no subsystems; reactions are grouped by the subsystem or pathway that their identifiers have in BiGG, VMH, KEGG or MetaCyc, so a group may be only a fragment of its pathway.
The model names genes by KEGG entries, such as cdy:F3K33_22255. These are probably homologs, not this organism's own genes.

1. 2-Oxosuccinamate amidohydrolase, EC 3.5.1.-, 3.5.1.3
   2-Oxosuccinamate + H2O ⇌ NH3 + Oxaloacetate  (cytosol)
   Genes: cdy:F3K33_22255 or era:ERE_03460

2. 2-oxoglutarate-glutamate aminotransferase, EC 2.6.1.1
   2-Oxoglutarate + L-Aspartate ⇌ L-Glutamate + Oxaloacetate  (cytosol)
   Genes: bde:BDP_0294

3. Gaba Transaminase, EC 2.6.1.19
   GABA + 2-Oxoglutarate ⇌ 4-Oxobutanoate + L-Glutamate  (cytosol)
   Genes: rus:RBI_II00440

4. GOGAT, EC 1.4.1.13
   NADP + 2 L-Glutamate ⇌ NADPH + 2-Oxoglutarate + L-Glutamine + H+  (cytosol)
   Genes: rim:ROI_11740 or rix:RO1_23630 or str:Sterm_0793 or coo:CCU_13460 or fno:Fnod_1736

5. Glutamate Dehydrogenase 2, EC 1.4.1.3, 1.4.1.4
   H2O + NADP + L-Glutamate ⇌ NADPH + NH3 + 2-Oxoglutarate + H+  (cytosol)
   Genes: rim:ROI_11740 or rix:RO1_23630 or str:Sterm_0793 or coo:CCU_13460 or rgn:RGna_04055 or fno:Fnod_1736 or mbj:KQ51_01037

6. ALT, EC 2.6.1.2
   2-Oxoglutarate + L-Alanine ⇌ Pyruvate + L-Glutamate  (cytosol)
   Genes: lrn:CMV25_06685

7. Glutamate-Ammonia Ligase, EC 6.3.1.2
   ATP + NH3 + L-Glutamate → ADP + Phosphate + L-Glutamine + H+  (cytosol)
   Genes: bpro:PMF13cell1_01115 or eel:EUBELI_00431 or bhu:bhn_I2473

8. GLUN, EC 3.5.1.2, 3.5.1.38, 6.3.5.4
   H2O + L-Glutamine → NH3 + L-Glutamate  (cytosol)
   Genes: haxi:HAALTHF_04080n or csci:HDCHBGLK_01948 or ctc:CTC_01706 or bhu:bhn_I1936 or bhu:bhn_I1935 or hht:F506_08165 or panc:E2636_13045

9. Glucosamine--Fructose-6-Phosphate Aminotransferase (Isomerizing), EC 2.6.1.16
   L-Glutamine + D-fructose-6-phosphate ⇌ L-Glutamate + D-Glucosamine phosphate  (cytosol)
   Genes: rgn:RGna_17655

10. AS, EC 6.3.5.4
   H2O + ATP + L-Aspartate + L-Glutamine → L-Asparagine + PPi + AMP + L-Glutamate + 2 H+  (cytosol)
   Genes: bpb:bpr_I2532 or bpb:bpr_I2528

11. ASNN, EC 3.5.1.1, 3.5.1.38
   H2O + L-Asparagine → NH3 + L-Aspartate  (cytosol)
   Genes: fpa:FPR_10080 or hht:F506_08165

12. L-Aspartate ammonia-lyase, EC 3.5.1.38, 4.3.1.1
   L-Aspartate ⇌ NH3 + Fumarate  (cytosol)
   Genes: slr:L21SP2_1966 or nev:NTE_00759

13. 2-(Nomega-L-arginino)succinate arginine-lyase (fumarate-forming), EC 4.3.2.1
   L-Argininosuccinate ⇌ L-Arginine + Fumarate  (cytosol)
   Genes: rgn:RGna_05715

14. L-Aspartate:ammonia ligase (AMP-forming), EC 6.3.1.1, 6.3.5.4
   ATP + NH3 + L-Aspartate → PPi + AMP + 2 H+ + L-Asparagine  (cytosol)
   Genes: rix:RO1_05670

15. ARGSS, EC 6.3.4.5
   ATP + L-Aspartate + Citrulline → L-Argininosuccinate + PPi + AMP + 2 H+  (cytosol)
   Genes: bhu:bhn_I1658

16. 2-Oxoglutaramate amidohydrolase, EC 3.5.1.-, 3.5.1.111, 3.5.1.3
   2-Oxoglutaramate + H2O ⇌ NH3 + 2-Oxoglutarate  (cytosol)
   Genes: cdy:F3K33_22255 or era:ERE_03460

Genes: rus:RBI_II00440, haxi:HAALTHF_04080n, csci:HDCHBGLK_01948, ctc:CTC_01706, bhu:bhn_I1936, bhu:bhn_I1935, hht:F506_08165, panc:E2636_13045, bpb:bpr_I2532, bpb:bpr_I2528, slr:L21SP2_1966, nev:NTE_00759, rim:ROI_11740, rix:RO1_23630, str:Sterm_0793, coo:CCU_13460, fno:Fnod_1736, rgn:RGna_04055, mbj:KQ51_01037, lrn:CMV25_06685, bpro:PMF13cell1_01115, eel:EUBELI_00431, bhu:bhn_I2473, rix:RO1_05670, bde:BDP_0294, cdy:F3K33_22255, era:ERE_03460, fpa:FPR_10080, bhu:bhn_I1658, rgn:RGna_05715, rgn:RGna_17655